Plant polysaccharide degradation in Clostridium indolis DSM 755
Subsystem of AGORA 1.03 Clostridium indolis DSM 755, a genome-scale metabolic model of Clostridium indolis DSM 755. It holds 7 reactions and 19 genes.

reaction | equation | compartment | EC | gene rule | PMID
arabinotriose arabinosidase | Arabinotriose + 2 Water -> 3 L-arabinose | extracellular space | - | g.209340.CDS.2625 or g.209340.CDS.1898 | -
Alpha-galactosidase (EC 3.2.1.22) | Water + mannotriose (beta-1,4) <-> D-Galactose + Melibiose | cytosol | - | g.209340.CDS.1164 or g.209340.CDS.147 or g.209340.CDS.1746 or g.209340.CDS.5738 or g.209340.CDS.1678 or g.209340.CDS.5857 | -
a-galactosidase (stachyose) | Water + Stachyose <-> D-Galactose + Raffinose | cytosol | - | g.209340.CDS.1164 or g.209340.CDS.147 or g.209340.CDS.1746 or g.209340.CDS.5857 or g.209340.CDS.5738 or g.209340.CDS.1678 | -
Raffinose galactohydrolase | Water + Raffinose -> D-Galactose + Sucrose | cytosol | 3.2.1, 3.2.1.22 | g.209340.CDS.1746 or g.209340.CDS.5738 or g.209340.CDS.1678 or g.209340.CDS.5857 or g.209340.CDS.1164 or g.209340.CDS.147 | -
sucrose hydrolyzing enzyme | Water + Sucrose -> D-Fructose + D-glucose | cytosol | 2.4.1.10, 2.4.1.4, 2.4.1.9 | (g.209340.CDS.214 or g.209340.CDS.4397 or g.209340.CDS.681 or g.209340.CDS.725) or (g.209340.CDS.3592 or g.209340.CDS.3219 or g.209340.CDS.5674 or g.209340.CDS.859 or g.209340.CDS.3559) or (g.209340.CDS.5763 or g.209340.CDS.4097) | -
a-galactosidase (melibiose) | Water + Melibiose -> D-Galactose + D-glucose | cytosol | 3.2.1.22 | g.209340.CDS.147 or g.209340.CDS.1164 or g.209340.CDS.1678 or g.209340.CDS.5738 or g.209340.CDS.5857 or g.209340.CDS.1746 | -
Pectin degradation by extracellular endopolygalacturonase and pectinesterase, gut microbiota specific | 390 Water + proton + pectins -> 390 D-Galacturonate + 195 methanol | extracellular space | - | - | -

Genes: g.209340.CDS.2625, g.209340.CDS.1898, g.209340.CDS.147, g.209340.CDS.1164, g.209340.CDS.1678, g.209340.CDS.5738, g.209340.CDS.5857, g.209340.CDS.1746, g.209340.CDS.214, g.209340.CDS.4397, g.209340.CDS.681, g.209340.CDS.725, g.209340.CDS.3592, g.209340.CDS.3219, g.209340.CDS.5674, g.209340.CDS.859, g.209340.CDS.3559, g.209340.CDS.5763, g.209340.CDS.4097